A KEGG organism pathway
Organism: Francisella orientalis LADL 07-285A (Prokaryotes > Bacteria > other Gammaproteobacteria > Francisella)
Projected from a reference pathway through KEGG orthologs, so not all of it need apply to this organism.

Reaction sequence 1
(1) GDP-mannose => GDP-4-dehydro-6-deoxy-D-mannose. GDP-mannose <=> GDP-4-dehydro-6-deoxy-D-mannose + H2O (R00888, EC 4.2.1.47). Catalysed by GDPmannose 4,6-dehydratase: M973_08325.
(2) GDP-4-dehydro-6-deoxy-D-mannose => GDP-L-fucose. GDP-L-fucose + NADP+ <=> GDP-4-dehydro-6-deoxy-D-mannose + NADPH + H+ (R05692, EC 1.1.1.271). Catalysed by GDP-L-fucose synthase: M973_08320.

Reaction sequence 2 (genes listed for only part of it)
(1) D-Fructose 6-phosphate <=> D-Mannose 6-phosphate. D-Mannose 6-phosphate <=> D-Fructose 6-phosphate (R00772, EC 5.3.1.8). Catalysed by mannose-6-phosphate isomerase: M973_02485.
(2) D-Mannose 6-phosphate <=> D-Mannose 1-phosphate (R01818, EC 5.4.2.8). Catalysed by phosphomannomutase: M973_08115.
(3) D-Mannose 1-phosphate => GDP-mannose. Reaction R00885. No gene is listed for this step.

Further reactions
D-Fructose => D-Fructose 6-phosphate. ATP + D-Fructose <=> ADP + D-Fructose 6-phosphate (R00760, EC 2.7.1.4). Catalysed by fructokinase: M973_03825.
D-Fructose 1,6-bisphosphate => D-Fructose 6-phosphate. D-Fructose 1,6-bisphosphate + H2O <=> D-Fructose 6-phosphate + Orthophosphate (R00762, EC 3.1.3.11). Catalysed by fructose-1,6-bisphosphatase II: glpX (M973_01860).
D-Fructose 1,6-bisphosphate <=> D-Glyceraldehyde 3-phosphate. D-Fructose 1,6-bisphosphate <=> Glycerone phosphate + D-Glyceraldehyde 3-phosphate (R01068, EC 4.1.2.13). Catalysed by fructose-bisphosphate aldolase, class II: M973_07640.
D-Glyceraldehyde 3-phosphate <=> Glycerone phosphate (R01015, EC 5.3.1.1). Catalysed by triosephosphate isomerase (TIM): M973_09545.
D-Fructose 1-phosphate <=> Glycerone phosphate + D-Glyceraldehyde (R02568, EC 4.1.2.13). Catalysed by fructose-bisphosphate aldolase, class II: M973_07640.

Name of this pathway: Fructose and mannose metabolism - Francisella orientalis LADL 07-285A
KEGG pathway fnl00051
Class: Metabolism > Carbohydrate metabolism

Modules complete in this genome
GDP-L-Fuc biosynthesis, GDP-Man => GDP-L-Fuc (M01016)
